# Metabolic pathways - Bombyx mori (domestic silkworm) (part 10 of 10)
KEGG pathway bmor01100
Organism: Bombyx mori (domestic silkworm) (Eukaryotes > Animals > Insects > Lepidoptera)
Projected from a reference pathway through KEGG orthologs, so not all of it need apply to this organism.

## Further reactions
* Globoside <=> alpha-D-Galactosyl-(1->4)-beta-D-galactosyl-(1->4)-beta-D-glucosyl-(1<->1)-ceramide. alpha-D-Galactosyl-(1->4)-beta-D-galactosyl-(1->4)-beta-D-glucosyl-(1<->1)-ceramide + N-Acetyl-D-galactosamine <=> Globoside + H2O (R04184, EC 3.2.1.52). Catalysed by hexosaminidase: Hexo2, GlcNAcase2, 101745028, GlcNAcase3, Hexo1.
* (2S,3S)-3-Hydroxy-2-methylbutanoyl-CoA <=> 2-Methylacetoacetyl-CoA. (2S,3S)-3-Hydroxy-2-methylbutanoyl-CoA + NAD+ <=> 2-Methylacetoacetyl-CoA + NADH + H+ (R04203, EC 1.1.1.178, 1.1.1.35). Catalysed by 3-hydroxyacyl-CoA dehydrogenase: 3HCD, 732951; 3-hydroxyacyl-CoA dehydrogenase / 3-hydroxy-2-methylbutyryl-CoA dehydrogenase: 101744555, 732961.
* (2S,3S)-3-Hydroxy-2-methylbutanoyl-CoA <=> 2-Methylbut-2-enoyl-CoA. (2S,3S)-3-Hydroxy-2-methylbutanoyl-CoA <=> 2-Methylbut-2-enoyl-CoA + H2O (R04204, EC 4.2.1.17). Catalysed by enoyl-CoA hydratase: Echs1; enoyl-CoA hydratase / long-chain 3-hydroxyacyl-CoA dehydrogenase: Mtpalpha.
* 2-Methylbut-2-enoyl-CoA <=> (S)-2-Methylbutanoyl-CoA. (S)-2-Methylbutanoyl-CoA + Acceptor <=> 2-Methylbut-2-enoyl-CoA + Reduced acceptor (R03172, EC 1.3.8.1, 1.3.8.5, 1.3.8.7). Catalysed by butyryl-CoA dehydrogenase: Arc42; acyl-CoA dehydrogenase: Mcad; short-chain 2-methylacyl-CoA dehydrogenase: Acade.
* 2-Aminoethylphosphonate <=> CMP-2-aminoethylphosphonate. CTP + 2-Aminoethylphosphonate <=> Diphosphate + CMP-2-aminoethylphosphonate (R04247, EC 2.7.7.14). Catalysed by ethanolamine-phosphate cytidylyltransferase: Pect.
* CMP-2-aminoethylphosphonate <=> Diacylglyceryl-2-aminoethylphosphonate. CMP-2-aminoethylphosphonate + 1,2-Diacyl-sn-glycerol <=> CMP + Diacylglyceryl-2-aminoethylphosphonate (R04920, EC 2.7.8.1). Catalysed by ethanolaminephosphotransferase: 101743623, 101745849, 101746844; choline/ethanolamine phosphotransferase: bbc.
* O-1-Alk-1-enyl-2-acyl-sn-glycero-3-phosphoethanolamine <=> 1-Alkyl-2-acylglycerophosphoethanolamine. 1-Alkyl-2-acylglycerophosphoethanolamine + 2 Ferrocytochrome b5 + Oxygen + 2 H+ <=> O-1-Alk-1-enyl-2-acyl-sn-glycero-3-phosphoethanolamine + 2 Ferricytochrome b5 + 2 H2O (R04571, EC 1.14.19.77). Catalysed by plasmanylethanolamine desaturase: Kua (101743272).
* O-1-Alk-1-enyl-2-acyl-sn-glycero-3-phosphoethanolamine <=> 1-Alkenyl-2-acylglycerol. O-1-Alk-1-enyl-2-acyl-sn-glycero-3-phosphoethanolamine + CMP <=> 1-Alkenyl-2-acylglycerol + CDP-ethanolamine (R07384, EC 2.7.8.1). Catalysed by ethanolaminephosphotransferase: 101743623, 101745849, 101746844; choline/ethanolamine phosphotransferase: bbc.
* O-1-Alk-1-enyl-2-acyl-sn-glycero-3-phosphoethanolamine <=> 2-Acyl-1-(1-alkenyl)-sn-glycero-3-phosphate. O-1-Alk-1-enyl-2-acyl-sn-glycero-3-phosphoethanolamine + H2O <=> 2-Acyl-1-(1-alkenyl)-sn-glycero-3-phosphate + Ethanolamine (R07385, EC 3.1.4.4). Catalysed by phospholipase D1/2: Pld; phospholipase D3/4: 101736117.
* Phosphatidylinositol-3,4,5-trisphosphate <=> 1-Phosphatidyl-D-myo-inositol 4,5-bisphosphate. Phosphatidylinositol-3,4,5-trisphosphate + H2O <=> 1-Phosphatidyl-D-myo-inositol 4,5-bisphosphate + Orthophosphate (R04513, EC 3.1.3.67). Catalysed by phosphatidylinositol-3,4,5-trisphosphate 3-phosphatase and dual-specificity protein phosphatase PTEN: Pten.
* Phosphatidylinositol-3,4,5-trisphosphate <=> 1-Phosphatidyl-D-myo-inositol 4,5-bisphosphate. ATP + 1-Phosphatidyl-D-myo-inositol 4,5-bisphosphate <=> ADP + Phosphatidylinositol-3,4,5-trisphosphate (R04545, EC 2.7.1.153). Catalysed by phosphatidylinositol-4,5-bisphosphate 3-kinase catalytic subunit alpha/beta/delta: Pi3K92E (101741278).
* D-Galactosyl-N-acetyl-D-galactosaminyl-(N-acetylneuraminyl)-D-galactosyl-D-glucosylceramide <=> N-Acetyl-D-galactosaminyl-(N-acetylneuraminyl)-D-galactosyl-D-glucosylceramide. D-Galactosyl-N-acetyl-D-galactosaminyl-(N-acetylneuraminyl)-D-galactosyl-D-glucosylceramide + H2O <=> N-Acetyl-D-galactosaminyl-(N-acetylneuraminyl)-D-galactosyl-D-glucosylceramide + D-Galactose (R04633, EC 3.2.1.23). Catalysed by beta-galactosidase: rudimentary.
* N-Acetyl-D-galactosaminyl-(N-acetylneuraminyl)-D-galactosyl-D-glucosylceramide <=> GM3. N-Acetyl-D-galactosaminyl-(N-acetylneuraminyl)-D-galactosyl-D-glucosylceramide + H2O <=> GM3 + N-Acetyl-D-galactosamine (R04586, EC 3.2.1.52). Catalysed by hexosaminidase: Hexo2, GlcNAcase2, 101745028, GlcNAcase3, Hexo1.
* 5-Hydroxyindoleacetaldehyde <=> 5-Hydroxyindoleacetate. 5-Hydroxyindoleacetaldehyde + NAD+ + H2O <=> 5-Hydroxyindoleacetate + H+ + NADH (R04903, EC 1.2.1.3). Catalysed by aldehyde dehydrogenase (NAD+): 101740694, 105842100, 692889, 692988, Aldh; aldehyde dehydrogenase family 7 member A1: Aldh7A1.
* 5-Hydroxykynurenamine <=> 4,6-Dihydroxyquinoline. 5-Hydroxykynurenamine + H2O + Oxygen <=> 4,6-Dihydroxyquinoline + Ammonia + Hydrogen peroxide + H2O (R04908, EC 1.4.3.4). Catalysed by monoamine oxidase: shps.
* 5-Hydroxykynurenamine <=> 5-Hydroxykynurenine. 5-Hydroxykynurenamine + CO2 <=> 5-Hydroxykynurenine (R04909, EC 4.1.1.28). Catalysed by aromatic-L-amino-acid/L-tryptophan decarboxylase: 101745777, 692675.
* Se-Methyl-L-selenocysteine <=> Methaneselenol. Se-Methyl-L-selenocysteine + H2O <=> Pyruvate + Ammonia + Methaneselenol (R09366, EC 4.4.1.1, 4.4.1.13). Catalysed by kynurenine---oxoglutarate transaminase / cysteine-S-conjugate beta-lyase / glutamine---phenylpyruvate transaminase: Kyat; cystathionine gamma-lyase: Cth.
* L-Selenocystathionine <=> Selenohomocysteine. L-Selenocystathionine + H2O <=> Selenohomocysteine + Ammonia + Pyruvate (R04941, EC 4.4.1.13). Catalysed by kynurenine---oxoglutarate transaminase / cysteine-S-conjugate beta-lyase / glutamine---phenylpyruvate transaminase: Kyat.
* L-Selenomethionine <=> Methaneselenol. L-Selenomethionine + H2O <=> Methaneselenol + Ammonia + 2-Oxobutanoate (R04770, EC 4.4.1.1). Catalysed by cystathionine gamma-lyase: Cth.
* L-Selenomethionine <=> Selenomethionyl-tRNA(Met). ATP + L-Selenomethionine + tRNA(Met) <=> AMP + Diphosphate + Selenomethionyl-tRNA(Met) (R04773, EC 6.1.1.10). Catalysed by methionyl-tRNA synthetase: MetRS-m (101735767), MetRS (101739633).
* D-Urobilinogen <=> Bilirubin beta-diglucuronide. Bilirubin beta-diglucuronide + 2 H2O + 3 Reduced acceptor <=> D-Urobilinogen + 2 D-Glucuronate + 3 Acceptor (R04979, EC 3.2.1.31). Catalysed by beta-glucuronidase: 101736859.
* GA1 <=> GA2. GA1 + H2O <=> GA2 + D-Galactose (R05112, EC 3.2.1.23). Catalysed by beta-galactosidase: rudimentary.
* GA2 <=> Lactosylceramide. GA2 + H2O <=> Lactosylceramide + N-Acetyl-D-galactosamine (R03492, EC 3.2.1.52). Catalysed by hexosaminidase: Hexo2, GlcNAcase2, 101745028, GlcNAcase3, Hexo1.
* trans-3-Chloroacrylic acid <=> trans-3-Chloroallyl aldehyde. trans-3-Chloroallyl aldehyde + H2O <=> trans-3-Chloroacrylic acid + 2 H+ (R05237, EC 1.2.1.3). Catalysed by aldehyde dehydrogenase (NAD+): 101740694, 105842100, 692889, 692988, Aldh.
* trans-3-Chloroallyl aldehyde <=> trans-3-Chloro-2-propene-1-ol. trans-3-Chloro-2-propene-1-ol + NAD+ <=> trans-3-Chloroallyl aldehyde + NADH + H+ (R05233, EC 1.1.1.1). Catalysed by S-(hydroxymethyl)glutathione dehydrogenase / alcohol dehydrogenase: Fdh.
* cis-3-Chloroacrylic acid <=> cis-3-Chloroallyl aldehyde. cis-3-Chloroallyl aldehyde + H2O <=> cis-3-Chloroacrylic acid + 2 H+ (R05238, EC 1.2.1.3). Catalysed by aldehyde dehydrogenase (NAD+): 101740694, 105842100, 692889, 692988, Aldh.
* cis-3-Chloroallyl aldehyde <=> cis-3-Chloro-2-propene-1-ol. cis-3-Chloro-2-propene-1-ol + NAD+ <=> cis-3-Chloroallyl aldehyde + NADH + H+ (R05234, EC 1.1.1.1). Catalysed by S-(hydroxymethyl)glutathione dehydrogenase / alcohol dehydrogenase: Fdh.
* Chloroacetic acid <=> Chloroacetaldehyde. Chloroacetaldehyde + NAD+ + H2O <=> Chloroacetic acid + NADH + H+ (R05286, EC 1.2.1.3). Catalysed by aldehyde dehydrogenase (NAD+): 101740694, 105842100, 692889, 692988, Aldh.
* Reduced riboflavin <=> Riboflavin. Reduced riboflavin + NADP+ <=> Riboflavin + NADPH + H+ (R05707, EC 1.5.1.30). Catalysed by biliverdin reductase / flavin reductase: 101736226.
* 1-Phosphatidyl-1D-myo-inositol 3,5-bisphosphate <=> 1-Phosphatidyl-1D-myo-inositol 3-phosphate. ATP + 1-Phosphatidyl-1D-myo-inositol 3-phosphate <=> ADP + 1-Phosphatidyl-1D-myo-inositol 3,5-bisphosphate (R05802, EC 2.7.1.150). Catalysed by 1-phosphatidylinositol-3-phosphate 5-kinase: fab1 (101744814).
* Forssman antigen <=> Globoside. H2O + Forssman antigen <=> N-Acetyl-D-galactosamine + Globoside (R05966, EC 3.2.1.49). Catalysed by alpha-N-acetylgalactosaminidase: 101736031.
* L-Allothreonine <=> Glycine. L-Allothreonine <=> Glycine + Acetaldehyde (R06171, EC 4.1.2.48). Catalysed by threonine aldolase: 101736784.
* D-Arabitol <=> D-Xylulose. D-Arabitol + NADP+ <=> D-Xylulose + NADPH + H+ (R07143, EC 1.1.1.287). Catalysed by D-arabinitol dehydrogenase (NADP+): 732960.
* D-Arabitol <=> D-Ribulose. D-Arabitol + NADP+ <=> D-Ribulose + NADPH + H+ (R07144, EC 1.1.1.287). Catalysed by D-arabinitol dehydrogenase (NADP+): 732960.
* 1-(1-Alkenyl)-sn-glycero-3-phosphoethanolamine <=> O-1-Alk-1-enyl-2-acyl-sn-glycero-3-phosphoethanolamine. O-1-Alk-1-enyl-2-acyl-sn-glycero-3-phosphoethanolamine + H2O <=> 1-(1-Alkenyl)-sn-glycero-3-phosphoethanolamine + Carboxylate (R07379, EC 3.1.1.4). Catalysed by secretory phospholipase A2: 101741164, 101743096, 101744607, 101744895, 101745772, 101745916, 101746203, 101746346, 101746486, 101746631, GXIVsPLA2; phospholipase B1, membrane-associated: 101738273; calcium-independent phospholipase A2: iPLA2-VIA.
* 9-cis-Retinol <=> 9-cis-Retinal. 9-cis-Retinol + NADP+ <=> 9-cis-Retinal + NADPH + H+ (R08383, EC 1.1.1.-). Catalysed by dehydrogenase/reductase SDR family member 4: Dhrs4, 101745761; retinol dehydrogenase 12: 101735372, 101735502, 101740262, 101740814, 101741725, 101747028, 105841510.
* N-Acetyl-D-galactosamine <=> N-Acetyl-alpha-D-galactosamine 1-phosphate. N-Acetyl-D-galactosamine + ATP <=> N-Acetyl-alpha-D-galactosamine 1-phosphate + ADP (R08967, EC 2.7.1.157). Catalysed by N-acetylgalactosamine kinase: Galk (101745110).
* Prostaglandin F2alpha <=> Prostaglandin H2. Thioredoxin + Prostaglandin H2 <=> Thioredoxin disulfide + Prostaglandin F2alpha (R09506, EC 1.11.1.20). Catalysed by prostamide/prostaglandin F2alpha synthase: 101742192.
* FADH2 <=> FAD. FAD + NADPH + H+ <=> FADH2 + NADP+ (R09520, EC 1.5.1.30). Catalysed by biliverdin reductase / flavin reductase: 101736226.
* Phosphatidylinositol-3,4,5-trisphosphate <=> 1-Phosphatidyl-1D-myo-inositol 3,4-bisphosphate. Phosphatidylinositol-3,4,5-trisphosphate + H2O <=> 1-Phosphatidyl-1D-myo-inositol 3,4-bisphosphate + Orthophosphate (R09827, EC 3.1.3.36). Catalysed by inositol polyphosphate 5-phosphatase INPP5B/F: Ocrl; inositol polyphosphate 5-phosphatase INPP5E: INPP5E; synaptojanin: Synj.
* Leukotriene C4 <=> Leukotriene D4. Leukotriene C4 + H2O <=> Leukotriene D4 + L-Glutamate (R09875, EC 3.4.19.14). Catalysed by gamma-glutamyltranspeptidase / glutathione hydrolase / leukotriene-C4 hydrolase: 100862776, 101738819.
* 2,3-Epoxymenaquinone <=> Menaquinone. 2,3-Epoxymenaquinone + Dithiothreitol <=> Menaquinone + Oxidized dithiothreitol + H2O (R09992, EC 1.17.4.4). Catalysed by vitamin-K-epoxide reductase (warfarin-sensitive): Vkor.
* Very-long-chain (3R)-3-hydroxyacyl-CoA <=> Very-long-chain 3-oxoacyl-CoA. Very-long-chain (3R)-3-hydroxyacyl-CoA + NADP+ <=> Very-long-chain 3-oxoacyl-CoA + NADPH + H+ (R10826, EC 1.1.1.330). Catalysed by 17beta-estradiol 17-dehydrogenase / very-long-chain 3-oxoacyl-CoA reductase: spidey.
* Very-long-chain (3R)-3-hydroxyacyl-CoA <=> Very-long-chain trans-2,3-dehydroacyl-CoA. Very-long-chain (3R)-3-hydroxyacyl-CoA <=> Very-long-chain trans-2,3-dehydroacyl-CoA + H2O (R10827, EC 4.2.1.134). Catalysed by very-long-chain (3R)-3-hydroxyacyl-CoA dehydratase: Hacd2 (101746115), Hacd1 (732939).
* 1-Phosphatidyl-1D-myo-inositol 3,5-bisphosphate <=> 1-Phosphatidyl-1D-myo-inositol 5-phosphate. 1-Phosphatidyl-1D-myo-inositol 3,5-bisphosphate + H2O <=> 1-Phosphatidyl-1D-myo-inositol 5-phosphate + Orthophosphate (R10928, EC 3.1.3.95). Catalysed by myotubularin-related protein 1/2: mtm (101736147); myotubularin-related protein 3/4: 101740354; myotubularin-related protein 6/7/8: Mtmr6 (101736509).
* 1-Phosphatidyl-1D-myo-inositol 5-phosphate <=> 1-Phosphatidyl-D-myo-inositol 4,5-bisphosphate. ATP + 1-Phosphatidyl-1D-myo-inositol 5-phosphate <=> ADP + 1-Phosphatidyl-D-myo-inositol 4,5-bisphosphate (R05803, EC 2.7.1.149). Catalysed by 1-phosphatidylinositol-5-phosphate 4-kinase: PIP4K (101745875).
* (S)-2-Aminobutanoate <=> 2-Oxobutanoate. (S)-2-Aminobutanoate + 2-Oxoglutarate <=> 2-Oxobutanoate + L-Glutamate (R10991, EC 2.6.1.42). Catalysed by branched-chain amino acid aminotransferase: Bcat.
* (S)-2-Aminobutanoate <=> 2-Oxobutanoate. L-Alanine + 2-Oxobutanoate <=> Pyruvate + (S)-2-Aminobutanoate (R10992, EC 2.6.1.44). Catalysed by alanine-glyoxylate transaminase / (R)-3-amino-2-methylpropionate-pyruvate transaminase: 101737717, 101744960, 101745259.
* (S)-2-Aminobutanoate <=> gamma-L-Glutamyl-L-2-aminobutyrate. ATP + L-Glutamate + (S)-2-Aminobutanoate <=> ADP + Orthophosphate + gamma-L-Glutamyl-L-2-aminobutyrate (R10993, EC 6.3.2.2). Catalysed by glutamate---cysteine ligase catalytic subunit: Gclc; glutamate---cysteine ligase regulatory subunit: Gclm.
* gamma-L-Glutamyl-L-2-aminobutyrate <=> Ophthalmate. ATP + gamma-L-Glutamyl-L-2-aminobutyrate + Glycine <=> ADP + Orthophosphate + Ophthalmate (R10994, EC 6.3.2.3). Catalysed by glutathione synthase: 101745237.
* 1-Phosphatidyl-1D-myo-inositol 3,5-bisphosphate <=> 1-Phosphatidyl-1D-myo-inositol 3-phosphate. 1-Phosphatidyl-1D-myo-inositol 3,5-bisphosphate + H2O <=> 1-Phosphatidyl-1D-myo-inositol 3-phosphate + Orthophosphate (R12124, EC 3.1.3.-). Catalysed by phosphatidylinositol 3,5-bisphosphate 5-phosphatase: FIG4 (101744751).
* Polyprenol <=> Dolichol. Dolichol + NADP+ <=> Polyprenol + NADPH + H+ (R12299, EC 1.3.1.94). Catalysed by 3-oxo-5-alpha-steroid 4-dehydrogenase 3 / polyprenol reductase: 101735516.
* Dolichol <=> Dolichyl phosphate. CTP + Dolichol <=> CDP + Dolichyl phosphate (R01018, EC 2.7.1.108). Catalysed by dolichol kinase: Dolk (101745247).
* Dolichal <=> ditrans,polycis-Polyprenal. Dolichal + NADP+ <=> ditrans,polycis-Polyprenal + NADPH + H+ (R13444, EC 1.3.1.94). Catalysed by 3-oxo-5-alpha-steroid 4-dehydrogenase 3 / polyprenol reductase: 101735516.
* C22972 <=> C22966 + Hexadecanoic acid. C22972 + H2O <=> C22966 + Hexadecanoic acid (R12687, EC 3.-.-.-). Catalysed by GPI inositol-deacylase: PGAP1.
* C22966 <=> C22967. C22966 + H2O <=> C22967 + Unsaturated fatty acid (R13395, EC 3.1.1.-). Catalysed by post-GPI attachment to proteins factor 3: PGAP3.
* Acyl-[acyl-carrier protein] + Malonyl-[acyl-carrier protein] <=> 3-Oxoacyl-[acyl-carrier protein] + CO2 + Acyl-carrier protein (R02768, EC 2.3.1.179). Catalysed by 3-oxoacyl-[acyl-carrier-protein] synthase II: 101747135.

## Other genes on the map
* 100134921: ubiquinol-cytochrome c reductase [K00411; EC 7.1.1.8]
* 101736488: cytochrome b-c1 complex subunit Rieske, mitochondrial [K00411; EC 7.1.1.8]
* CYTB (809262): cytochrome b [K00412]
* Cyt-c1 (100127128): cytochrome c1 [K00413]
* UQCR-C2 (100127121): ubiquinol-cytochrome c reductase core protein II [K00415]
* 101736448: cytochrome b-c1 complex subunit 6, mitochondrial [K00416]
* 101740387: cytochrome b-c1 complex subunit 6, mitochondrial [K00416]
* Uccr (751613): ubiquinol-cytochrome C reductase complex 14kD subunit [K00417]
* 101745238: cytochrome b-c1 complex subunit 8 [K00418]
* UQCR-Q (101745824): cytochrome b-c1 complex subunit 8 [K00418]
* ox (101741816): cytochrome b-c1 complex subunit 9 [K00419]
* Uqcr11 (100484985): cytochrome b-c1 complex subunit 10 [K00420]
* 100862798: acyl-CoA Delta(11) desaturase [K00507; EC 1.14.19.1]
* 100862799: acyl-CoA Delta(11) desaturase [K00507; EC 1.14.19.1]
* 101736567: stearoyl-CoA desaturase 5 [K00507; EC 1.14.19.1]
* BmorLPTQ (101736834): acyl-CoA Delta(11) desaturase-like [K00507; EC 1.14.19.1]
* 101738534: acyl-CoA Delta(11) desaturase-like [K00507; EC 1.14.19.1]
* 101739422: stearoyl-CoA desaturase 5-like [K00507; EC 1.14.19.1]
* 101739553: acyl-CoA desaturase-like [K00507; EC 1.14.19.1]
* 101739697: acyl-CoA desaturase-like [K00507; EC 1.14.19.1]
* 101741037: acyl-CoA Delta(11) desaturase-like [K00507; EC 1.14.19.1]
* 101741176: acyl-CoA Delta(11) desaturase-like [K00507; EC 1.14.19.1]
* BmorPDSN (101743171): acyl-CoA Delta(11) desaturase-like [K00507; EC 1.14.19.1]
* 101743311: acyl-CoA Delta(11) desaturase isoform X1 [K00507; EC 1.14.19.1]
* 101743452: stearoyl-CoA desaturase 5 [K00507; EC 1.14.19.1]
* 101743669: acyl-CoA Delta(11) desaturase isoform X1 [K00507; EC 1.14.19.1]
* 101743818: acyl-CoA Delta(11) desaturase-like [K00507; EC 1.14.19.1]
* 119628670: acyl-CoA desaturase 1-like [K00507; EC 1.14.19.1]
* 692458: uncharacterized protein LOC692458 [K00507; EC 1.14.19.1]
* DESAT4 (692518): uncharacterized protein LOC692518 [K00507; EC 1.14.19.1]
* Desat3 (692568): acyl-CoA desaturase [K00507; EC 1.14.19.1]
* 692831: acyl-CoA delta-11 desaturase isoform 1 [K00507; EC 1.14.19.1]
* Hsepi (101736603): D-glucuronyl C5-epimerase [K01793; EC 5.1.3.17]
* ATP8 (809268): ATP synthase F0 subunit 8 [K02125]
* ATP6 (809269): ATP synthase F0 subunit 6 [K02126]
* 101746302: ATP synthase subunit b, mitochondrial [K02127]
* ATPsynB (692925): ATP synthase [K02127]
* ATPsynC (101738009): ATP synthase lipid-binding protein, mitochondrial [K02128]
* ATPsynE (778517): H+ transporting ATP synthase subunit e [K02129]
* ATPsynF (101744632): putative ATP synthase subunit f, mitochondrial [K02130]
* ATPsynCF6 (778519): mitochondrial ATP synthase coupling factor 6 [K02131]
* blw (692926): ATP synthase [K02132]
* 101745479: ATP synthase subunit beta, mitochondrial isoform X1 [K02133; EC 7.1.2.2]
* 119628329: ATP synthase subunit beta, mitochondrial [K02133; EC 7.1.2.2]
* Atpsyn-beta (732989): H+ transporting ATP synthase beta subunit isoform 1 [K02133; EC 7.1.2.2]
* ATPsyndelta (100101165): H+ transporting ATP synthase delta subunit [K02134]
* 101736071: protein stunted [K02135]
* sun (101740954): protein stunted isoform X1 [K02135]
* 101742678: ATP synthase subunit gamma, mitochondrial isoform X1 [K02136]
* 732965: H+ transporting ATP synthase gamma subunit [K02136]
* 101738301: ATP synthase subunit O, mitochondrial [K02137]
* ATPsynO (733114): H+ transporting ATP synthase O subunit isoform 1 [K02137]
* ATPsynD (100101181): H+ transporting ATP synthase subunit d [K02138]
* 101745754: ATP synthase subunit d, mitochondrial [K02138]
* 101744515: ATP synthase subunit g, mitochondrial isoform X1 [K02140]
* ATPsynG (732934): H+ transporting ATP synthase subunit g [K02140]
* VhaSFD (733031): vacuolar ATP synthase subunit H [K02144]
* 100037424: vacuolar ATP synthase catalytic subunit A [K02145; EC 7.1.2.2]
* VhaAC39-1 (732966): H+ transporting ATPase V0 subunit D [K02146]
* Vha55 (100037422): vacuolar ATP synthase subunit B [K02147]
* Vha44 (692828): vacuolar ATPase subunit C [K02148]
* 692984: vacuolar ATP synthase subunit D [K02149]
* 733120: vacuolar ATP synthase subunit D [K02149]
* Vha26 (732990): vacuolar ATP synthase subunit E [K02150]
* Vha14-1 (732987): vacuolar ATP synthase subunit F [K02151]
* Vha13 (692985): vacuolar ATP synthase subunit G [K02152]
* 101740308: V-type proton ATPase subunit e isoform X1 [K02153]
* 101746782: V-type proton ATPase subunit e 2 [K02153]
* 101736898: V-type proton ATPase 116 kDa subunit a1 [K02154]
* 101738141: V-type proton ATPase 116 kDa subunit a1 isoform X1 [K02154]
* Vha100-2 (101742516): V-type proton ATPase 116 kDa subunit a1 [K02154]
* 105841262: V-type proton ATPase 116 kDa subunit a1 [K02154]
* VATPc (778463): vacuolar H+ ATP synthase 16 kDa proteolipid subunit [K02155]
* 119631133: LOW QUALITY PROTEIN: cytochrome c oxidase subunit 1-like [K02256; EC 7.1.1.9]
* COX1 (809266): cytochrome c oxidase subunit I [K02256; EC 7.1.1.9]
* Cox11 (101745310): cytochrome c oxidase assembly protein COX11, mitochondrial isoform X2 [K02258]
* 101743531: cytochrome c oxidase copper chaperone [K02260]
* 119631134: LOW QUALITY PROTEIN: cytochrome c oxidase subunit 2-like [K02261]
* COX2 (809267): cytochrome c oxidase subunit II [K02261]
* COX3 (4266952): cytochrome c oxidase subunit III [K02262]
* 101741387: cytochrome c oxidase subunit 4 isoform 1, mitochondrial [K02263]
* 780848: cytochrome c oxidase polypeptide IV [K02263]
* COX5A (100134927): cytochrome c oxidase subunit Va [K02264]
* 100134926: cytochrome c oxidase polypeptide Vb [K02265]
* 101743749: cytochrome c oxidase subunit 5B, mitochondrial [K02265]
* 101737916: cytochrome c oxidase subunit 6A2, mitochondrial [K02266]
* 101738548: cytochrome c oxidase subunit 6A1, mitochondrial-like [K02266]
* 119629170: cytochrome c oxidase subunit 12, mitochondrial-like [K02267]
* cype (101746562): cytochrome c oxidase subunit 6C [K02268]
* 101743657: cytochrome c oxidase subunit 7A1, mitochondrial [K02270]
* 101744608: uncharacterized protein LOC101744608 [K02270]
* 101739055: cytochrome c oxidase subunit 7C, mitochondrial [K02272]
* 101743287: cytochrome c oxidase subunit 7C, mitochondrial [K02272]
* 101743428: cytochrome c oxidase subunit 7C, mitochondrial [K02272]
* 101741939: uncharacterized protein LOC101741939 [K02273]
* Oscillin (101746460): glucosamine-6-phosphate isomerase isoform X1 [K02564; EC 3.5.99.6]
* sfl (101743047): bifunctional heparan sulfate N-deacetylase/N-sulfotransferase [K02577; EC 3.5.1.-, 2.8.2.8]
* 101745155: acetyl-coenzyme A transporter 1 [K03372; EC 2.3.1.-]
* VhaPPA1-1 (692859): vacuolar ATP synthase 21 kDa proteolipid subunit [K03661]
* 101740835: uncharacterized protein LOC101740835 [K03662]
* VhaAC45 (101741915): V-type proton ATPase subunit S1 [K03662]
* ND-18 (101739007): NADH dehydrogenase [ubiquinone] iron-sulfur protein 4, mitochondrial [K03937]
* 101743663: NADH dehydrogenase [ubiquinone] iron-sulfur protein 5 [K03938]
* 101743811: NADH dehydrogenase [ubiquinone] iron-sulfur protein 5 [K03938]
* ND-13A (101741774): probable NADH dehydrogenase [ubiquinone] iron-sulfur protein 6, mitochondrial isoform X1 [K03939]
* 101743106: uncharacterized protein LOC101743106 isoform X1 [K03945]
* ND-B8 (693085): NADH dehydrogenase [ubiquinone] 1 alpha subcomplex subunit 2 [K03946]
* ND-MLRQ (101739922): LOW QUALITY PROTEIN: cytochrome c oxidase subunit NDUFA4 [K03948]
* 119630916: cytochrome c oxidase subunit NDUFA4-like [K03948]
* ND-13B (100101189): NADH dehydrogenase 1 alpha subcomplex subunit 5 [K03949]
* 101738818: NADH dehydrogenase [ubiquinone] 1 alpha subcomplex subunit 6 [K03950]
* 101735561: uncharacterized protein LOC101735561 isoform X1 [K03951]
* 101746922: NADH dehydrogenase [ubiquinone] 1 alpha subcomplex subunit 7 [K03951]
* 101742612: NADH dehydrogenase [ubiquinone] 1 alpha subcomplex subunit 8 [K03952]
* ND-39 (101738045): NADH dehydrogenase [ubiquinone] 1 alpha subcomplex subunit 9, mitochondrial [K03953]
* ND-42 (101745480): NADH dehydrogenase [ubiquinone] 1 alpha subcomplex subunit 10, mitochondrial [K03954]
* ND-ACP (733017): NADH dehydrogenase isoform 1 [K03955]
* 101744311: NADH dehydrogenase [ubiquinone] 1 alpha subcomplex subunit 11 [K03956]
* ND-B14.7 (119628324): NADH dehydrogenase [ubiquinone] 1 alpha subcomplex subunit 11 [K03956]
* 693099: NADH-ubiquinone oxidoreductase subunit B14.7 [K03956]
* ND-MNLL (100302108): uncharacterized protein LOC100302108 [K03957]
* 101740204: NADH dehydrogenase [ubiquinone] 1 beta subcomplex subunit 2, mitochondrial [K03958]
* ND-B12 (101737774): NADH dehydrogenase [ubiquinone] 1 beta subcomplex subunit 3 [K03959]
* ND-B15 (101746156): uncharacterized protein LOC101746156 [K03960]
* ND-SGDH (100174851): lethal(3)neo18 [K03961]
* ND-B17 (778510): uncharacterized protein LOC778510 [K03962]
* ND-B18 (101741007): NADH dehydrogenase [ubiquinone] 1 beta subcomplex subunit 7 [K03963]
* ND-ASHI (101737782): NADH dehydrogenase [ubiquinone] 1 beta subcomplex subunit 8, mitochondrial [K03964]
* ND-B22 (101739528): NADH dehydrogenase [ubiquinone] 1 beta subcomplex subunit 9 [K03965]
* 101740624: NADH dehydrogenase [ubiquinone] 1 beta subcomplex subunit 9 [K03965]
* ND-PDSW (733018): NADH dehydrogenase [ubiquinone] 1 beta subcomplex subunit 10 [K03966]
* ND-B14.5B (101745713): NADH dehydrogenase [ubiquinone] 1 subunit C2 [K03968]
* GAA1 (101747211): glycosylphosphatidylinositol anchor attachment 1 protein [K05289]
* PIG-K (733045): phosphatidylinositol glycan precursor [K05290]
* PIG-S (101736721): GPI transamidase component PIG-S isoform X1 [K05291]
* PIG-T (101745780): GPI transamidase component PIG-T [K05292]
* PIG-U (101741445): phosphatidylinositol glycan anchor biosynthesis class U protein [K05293]
* 101738358: cytochrome c [K08738]
* NP15.6 (101739775): NADH dehydrogenase [ubiquinone] 1 beta subcomplex subunit 11, mitochondrial [K11351]
* 101737036: probable NADH dehydrogenase [ubiquinone] 1 alpha subcomplex subunit 12 [K11352]
* ND-B17.2 (101739119): probable NADH dehydrogenase [ubiquinone] 1 alpha subcomplex subunit 12 [K11352]
* ND-B16.6 (692866): NADH dehydrogenase (ubiquinone) 1 alpha subcomplex, 13 [K11353]
* Cyp307a1 (100127052): cytochrome P450, family 307, subfamily a, polypeptide 1 precursor [K14939]
* Pfrx (101738115): 6-phosphofructo-2-kinase/fructose-2, 6-bisphosphatase isoform X3 [K19029; EC 2.7.1.105, 3.1.3.46]
* Tdc2 (101745224): tyrosine decarboxylase [K22329; EC 4.1.1.25]

## Modules complete in this genome
* Serine biosynthesis, glycerate-3P => serine (M00020)
* GABA (gamma-Aminobutyrate) shunt (M00027)
* C10-C20 isoprenoid biosynthesis, non-plant eukaryotes (M00367)
* Methionine degradation (M00035)
* Ubiquinone biosynthesis, eukaryotes, 4-hydroxybenzoate + polyprenyl-PP => ubiquinone (M00128)
* Pyrimidine degradation, uracil => beta-alanine, thymine => 3-aminoisobutanoate (M00046)
* De novo purine biosynthesis, PRPP + glutamine => IMP (M00048)
* Adenine ribonucleotide biosynthesis, IMP => ADP,ATP (M00049)
* Guanine ribonucleotide biosynthesis, IMP => GDP,GTP (M00050)
* Pyrimidine ribonucleotide biosynthesis, UMP => UDP/UTP,CDP/CTP (M00052)
* Inositol phosphate metabolism, PI=> PIP2 => Ins(1,4,5)P3 => Ins(1,3,4,5)P4 (M00130)
* Inositol phosphate metabolism, Ins(1,3,4)P3 => phytate (M00132)
* Polyamine biosynthesis, arginine => ornithine => putrescine (M00134)
* Lysine degradation, lysine => saccharopine => acetoacetyl-CoA (M00032)
* Deoxyribonucleotide biosynthesis, ADP/GDP/CDP/UDP => dATP/dGTP/dCTP/dUTP (M00053)
* Leucine degradation, leucine => acetoacetate + acetyl-CoA (M00036)
* beta-Oxidation, acyl-CoA synthesis (M00086)
* GABA biosynthesis, eukaryotes, putrescine => GABA (M00135)
* C1-unit interconversion, eukaryotes (M00141)
* NADH:ubiquinone oxidoreductase, mitochondria (M00142)
* N-glycan precursor biosynthesis (M00055)
* Glycosaminoglycan biosynthesis, linkage tetrasaccharide (M00057)
* Glycosaminoglycan biosynthesis, heparan sulfate backbone (M00059)
* Cysteine biosynthesis, homocysteine + serine => cysteine (M00338)
* Tyrosine degradation, tyrosine => homogentisate (M00044)
* NADH dehydrogenase (ubiquinone) Fe-S protein/flavoprotein complex, mitochondria (M00143)
* Succinate dehydrogenase (ubiquinone) (M00148)
* Citrate cycle, first carbon oxidation, oxaloacetate => 2-oxoglutarate (M00010)
* Citrate cycle, second carbon oxidation, 2-oxoglutarate => oxaloacetate (M00011)
* Glycolysis, core module involving three-carbon compounds (M00002)
* Gluconeogenesis, oxaloacetate => fructose-6P (M00003)
* Pentose phosphate pathway (Pentose phosphate cycle) (M00004)
* PRPP biosynthesis, ribose-5P => PRPP (M00005)
* Pentose phosphate pathway, oxidative phase, glucose-6P => ribulose-5P (M00006)
* Glycolysis (Embden-Meyerhof pathway), glucose => pyruvate (M00001)
* Glutathione biosynthesis, glutamate => glutathione (M00118)
* Fatty acid elongation in endoplasmic reticulum (M00415)
* Pentose phosphate pathway, non-oxidative phase, fructose-6P => ribose-5P (M00007)
* Citrate cycle (TCA cycle, Krebs cycle) (M00009)
* Malonate semialdehyde pathway, propanoyl-CoA => acetyl-CoA (M00013)
* Glucuronate pathway (uronate pathway) (M00014)
* Proline biosynthesis, glutamate => proline (M00015)
* Coenzyme A biosynthesis, pantothenate => CoA (M00120)
* C5 isoprenoid biosynthesis, mevalonate pathway (M00095)
* Acylglycerol degradation (M00098)
* Sphingosine biosynthesis (M00099)
* Sphingosine degradation (M00100)
* Purine degradation, xanthine => urea (M00546)
* Cytochrome bc1 complex respiratory unit (M00151)
* Cytochrome c oxidase (M00154)
* UDP-Glc biosynthesis, Glc => UDP-Glc (M00549)
* Betaine biosynthesis, choline => betaine (M00555)
* Glycine cleavage system (M00621)
* Galactose degradation, Leloir pathway, galactose => alpha-D-glucose-1P (M00632)
* UDP-Gal biosynthesis, Gal => UDP-Gal (M00554)
* N-glycosylation by oligosaccharyltransferase (M00072)
* N-glycan precursor trimming (M00073)
* F-type ATPase, eukaryotes (M00158)
* V-type ATPase, eukaryotes (M00160)
* Fatty acid biosynthesis, initiation (M00082)
* Fatty acid biosynthesis, elongation (M00083)
* Pyruvate oxidation, pyruvate => acetyl-CoA (M00307)
* Fatty acid elongation in mitochondria (M00085)
* beta-Oxidation (M00087)
* Triacylglycerol biosynthesis (M00089)
* Phosphatidylcholine (PC) biosynthesis, choline => PC (M00090)
* Phosphatidylethanolamine (PE) biosynthesis, ethanolamine => PE (M00092)
* Ceramide biosynthesis (M00094)
* beta-Oxidation, peroxisome, VLCFA (M00861)
* Heme biosynthesis, animals and fungi, glycine => heme (M00868)
* Tetrahydrobiopterin biosynthesis, GTP => BH4 (M00842)
* Arginine biosynthesis, ornithine => arginine (M00844)
* Glycogen degradation, glycogen => glucose-6P (M00855)
* Glycogen biosynthesis, glucose-1P => glycogen/starch (M00854)
* Lipoic acid biosynthesis, eukaryotes, octanoyl-ACP => dihydrolipoyl-H (M00882)
* Lipoic acid biosynthesis, animals and bacteria, octanoyl-ACP => dihydrolipoyl-H => dihydrolipoyl-E2 (M00883)
* Molybdenum cofactor biosynthesis, GTP => molybdenum cofactor (M00880)
* UDP-GlcNAc biosynthesis, eukaryotes, Fru-6P => UDP-GlcNAc (M00892)
* Pyrimidine deoxyribonucleotide biosynthesis, UDP => dTTP (M00938)
* Proline degradation, proline => glutamate (M00970)
* Proline metabolism (M00972)
* Guanine ribonucleotide degradation, GMP => Urate (M00959)
* Adenine ribonucleotide degradation, AMP => Urate (M00958)
* GDP-L-Fuc biosynthesis, GDP-Man => GDP-L-Fuc (M01016)
* GPI-anchor remodeling (M00983)
* Molting hormone biosynthesis, insects, 2,22,25-trideoxyecdysone => ecdysone => 20-hydroxyecdysone (M01013)
* GDP-Man biosynthesis, Man => GDP-Man (M01015)
* Juvenile hormone biosynthesis, insects, farnesyl-PP => juvenile hormone III (M01047)
* GDP-Man biosynthesis, Fru-6P => GDP-Man (M01000)

## Related pathways
* Glycolysis / Gluconeogenesis; Citrate cycle (TCA cycle); Pentose phosphate pathway; Pentose and glucuronate interconversions; Fructose and mannose metabolism; Galactose metabolism; Ascorbate and aldarate metabolism; Fatty acid biosynthesis; Fatty acid elongation; Fatty acid degradation; Steroid biosynthesis; Ubiquinone and other terpenoid-quinone biosynthesis; Oxidative phosphorylation; Arginine biosynthesis; Purine metabolism; Caffeine metabolism; Pyrimidine metabolism; Alanine, aspartate and glutamate metabolism; Glycine, serine and threonine metabolism; Cysteine and methionine metabolism; Valine, leucine and isoleucine degradation; Valine, leucine and isoleucine biosynthesis; Lysine degradation; Arginine and proline metabolism; Histidine metabolism; Tyrosine metabolism; Phenylalanine metabolism; Tryptophan metabolism; Phenylalanine, tyrosine and tryptophan biosynthesis; beta-Alanine metabolism; Taurine and hypotaurine metabolism; Phosphonate and phosphinate metabolism; Selenocompound metabolism; D-Amino acid metabolism; Glutathione metabolism; Starch and sucrose metabolism; N-Glycan biosynthesis; Other glycan degradation; Mucin type O-glycan biosynthesis; Various types of N-glycan biosynthesis; Other types of O-glycan biosynthesis; Mannose type O-glycan biosynthesis; Amino sugar and nucleotide sugar metabolism; Glycosaminoglycan degradation; Glycosaminoglycan biosynthesis - chondroitin sulfate / dermatan sulfate; Glycosaminoglycan biosynthesis - heparan sulfate / heparin; Biosynthesis of various nucleotide sugars; Glycerolipid metabolism; Inositol phosphate metabolism; Glycosylphosphatidylinositol (GPI)-anchor biosynthesis; Glycerophospholipid metabolism; Ether lipid metabolism; Arachidonic acid metabolism; alpha-Linolenic acid metabolism; Sphingolipid metabolism; Glycosphingolipid biosynthesis - lacto and neolacto series; Glycosphingolipid biosynthesis - globo and isoglobo series; Glycosphingolipid biosynthesis - ganglio series; Pyruvate metabolism; Glyoxylate and dicarboxylate metabolism; Propanoate metabolism; Butanoate metabolism; One carbon pool by folate; Thiamine metabolism; Riboflavin metabolism; Vitamin B6 metabolism; Nicotinate and nicotinamide metabolism; Pantothenate and CoA biosynthesis; Biotin metabolism; Lipoic acid metabolism; Folate biosynthesis; Retinol metabolism; Porphyrin metabolism; Terpenoid backbone biosynthesis; Nitrogen metabolism; Sulfur metabolism; Metabolism of xenobiotics by cytochrome P450; Insect hormone biosynthesis; Drug metabolism - cytochrome P450; Drug metabolism - other enzymes; Biosynthesis of unsaturated fatty acids
